Pathway: One carbon pool by folate - Pectobacterium carotovorum subsp. carotovorum PC1
KEGG pathway pct00670
Organism: Pectobacterium carotovorum subsp. carotovorum PC1 (Prokaryotes > Bacteria > Enterobacteria > Pectobacterium)
Projected from a reference pathway through KEGG orthologs, so not all of it need apply to this organism.
Class: Metabolism > Metabolism of cofactors and vitamins

C1-unit interconversion, prokaryotes (module M00140, partly present)
1. Tetrahydrofolate <=> 5,10-Methylenetetrahydrofolate. 5,10-Methylenetetrahydrofolate + Glycine + H2O <=> Tetrahydrofolate + L-Serine (R00945, EC 2.1.2.1). Catalysed by glycine hydroxymethyltransferase: PC1_3044, PC1_3838.
2. 5,10-Methylenetetrahydrofolate <=> 5,10-Methenyltetrahydrofolate. 5,10-Methylenetetrahydrofolate + NADP+ <=> 5,10-Methenyltetrahydrofolate + NADPH (R01220, EC 1.5.1.5). Catalysed by methylenetetrahydrofolate dehydrogenase (NADP+) / methenyltetrahydrofolate cyclohydrolase: PC1_2931.
3. 5,10-Methenyltetrahydrofolate <=> 10-Formyltetrahydrofolate. 5,10-Methenyltetrahydrofolate + H2O <=> 10-Formyltetrahydrofolate + H+ (R01655, EC 3.5.4.9). Catalysed by methylenetetrahydrofolate dehydrogenase (NADP+) / methenyltetrahydrofolate cyclohydrolase: PC1_2931.
4. 10-Formyltetrahydrofolate <=> Tetrahydrofolate. Reaction R00943. No gene is listed for this step.

Further reactions
5-Methyltetrahydrofolate <=> Tetrahydrofolate. 5-Methyltetrahydrofolate + L-Homocysteine <=> Tetrahydrofolate + L-Methionine (R00946, EC 2.1.1.13). Catalysed by 5-methyltetrahydrofolate--homocysteine methyltransferase: PC1_3775.
Tetrahydrofolate <=> 5,10-Methylenetetrahydrofolate. [Protein]-S8-aminomethyldihydrolipoyllysine + Tetrahydrofolate <=> Dihydrolipoylprotein + 5,10-Methylenetetrahydrofolate + Ammonia (R04125, EC 2.1.2.10). Catalysed by glycine cleavage system T protein (aminomethyltransferase): PC1_0622.
5,10-Methylenetetrahydrofolate <=> Dihydrofolate. dUMP + 5,10-Methylenetetrahydrofolate <=> Dihydrofolate + dTMP (R02101, EC 2.1.1.45). Catalysed by thymidylate synthase: PC1_0907.
Dihydrofolate <=> Tetrahydrofolate. Tetrahydrofolate + NAD+ <=> Dihydrofolate + NADH + H+ (R00936, EC 1.5.1.3). Catalysed by dihydrofolate reductase: PC1_3641; dihydromonapterin reductase / dihydrofolate reductase: PC1_2270.
Dihydrofolate <=> Tetrahydrofolate. Tetrahydrofolate + NADP+ <=> Dihydrofolate + NADPH + H+ (R00939, EC 1.5.1.3). Catalysed by dihydrofolate reductase: PC1_3641; dihydromonapterin reductase / dihydrofolate reductase: PC1_2270.
5,10-Methylenetetrahydrofolate => 5-Methyltetrahydrofolate. 5-Methyltetrahydrofolate + NAD+ <=> 5,10-Methylenetetrahydrofolate + NADH + H+ (R07168, EC 1.5.1.54). Catalysed by methylenetetrahydrofolate reductase (NADH): PC1_0185.
5,10-Methenyltetrahydrofolate => Folinic acid. Folinic acid <=> 5,10-Methenyltetrahydrofolate + H2O (R02300, EC 2.1.2.10). Catalysed by glycine cleavage system T protein (aminomethyltransferase): PC1_0622.
Folinic acid => 5,10-Methenyltetrahydrofolate. ATP + Folinic acid + H+ <=> ADP + Orthophosphate + 5,10-Methenyltetrahydrofolate (R02301, EC 6.3.3.2). Catalysed by 5-formyltetrahydrofolate cyclo-ligase: PC1_0447.
5,10-Methenyltetrahydrofolate => Tetrahydrofolate. 5'-Phosphoribosylglycinamide + 5,10-Methenyltetrahydrofolate + H2O <=> 5'-Phosphoribosyl-N-formylglycinamide + Tetrahydrofolate (R04326, EC 2.1.2.2). Catalysed by phosphoribosylglycinamide formyltransferase 1: PC1_1128.
10-Formyltetrahydrofolate => Tetrahydrofolate. 10-Formyltetrahydrofolate + H2O <=> Formate + Tetrahydrofolate (R00944, EC 3.5.1.10). Catalysed by formyltetrahydrofolate deformylase: PC1_1976.
10-Formyltetrahydrofolate => Tetrahydrofolate. L-Methionyl-tRNA + 10-Formyltetrahydrofolate <=> Tetrahydrofolate + N-Formylmethionyl-tRNA (R03940, EC 2.1.2.9). Catalysed by methionyl-tRNA formyltransferase: PC1_3790.
10-Formyltetrahydrofolate <=> Tetrahydrofolate. 10-Formyltetrahydrofolate + 5'-Phosphoribosylglycinamide <=> Tetrahydrofolate + 5'-Phosphoribosyl-N-formylglycinamide (R04325, EC 2.1.2.2). Catalysed by phosphoribosylglycinamide formyltransferase 1: PC1_1128.
10-Formyltetrahydrofolate <=> Tetrahydrofolate. 10-Formyltetrahydrofolate + 1-(5'-Phosphoribosyl)-5-amino-4-imidazolecarboxamide <=> Tetrahydrofolate + 1-(5'-Phosphoribosyl)-5-formamido-4-imidazolecarboxamide (R04560, EC 2.1.2.3). Catalysed by phosphoribosylaminoimidazolecarboxamide formyltransferase / IMP cyclohydrolase: PC1_0225.
Folate => Tetrahydrofolate. Tetrahydrofolate + 2 NAD+ <=> Folate + 2 NADH + 2 H+ (R00937, EC 1.5.1.3). Catalysed by dihydrofolate reductase: PC1_3641.
Folate => Tetrahydrofolate. Tetrahydrofolate + 2 NADP+ <=> Folate + 2 NADPH + 2 H+ (R00940, EC 1.5.1.3). Catalysed by dihydrofolate reductase: PC1_3641.
Folate <=> Dihydrofolate. Dihydrofolate + NAD+ <=> Folate + NADH + H+ (R02235, EC 1.5.1.3). Catalysed by dihydrofolate reductase: PC1_3641.
Folate <=> Dihydrofolate. Dihydrofolate + NADP+ <=> Folate + NADPH + H+ (R02236, EC 1.5.1.3). Catalysed by dihydrofolate reductase: PC1_3641.

Modules complete in this genome
Tetrahydrofolate biosynthesis, GTP => THF (M00126)
Betaine biosynthesis, choline => betaine (M00555)
Glycine cleavage system (M00621)
